One subsystem of KBase model GCF_000344785.1, a genome-scale metabolic model of Corynebacterium callunae DSM 20147: 3 reactions and 5 genes.
The model file names no subsystems; reactions are grouped by the subsystem or pathway that their identifiers have in BiGG, VMH, KEGG or MetaCyc, so a group may be only a fragment of its pathway.

reaction | equation | compartment | EC | gene rule | PMID
ATP:glycerol 3-phosphotransferase | ATP + Glycerol ⇌ ADP + H+ + Glycerol-3-phosphate | cytosol | 2.7.1.30 | H924_RS12270 | -
Glycerol:NAD+ oxidoreductase | NAD + Glycerol ⇌ NADH + H+ + D-Glyceraldehyde | cytosol | 1.1.1.-, 1.1.1.1, 1.1.1.21 | H924_RS01495 and H924_RS11915 | -
D-Glyceraldehyde:NAD+ oxidoreductase | H2O + NAD + D-Glyceraldehyde → NADH + 2 H+ + Glycerate | cytosol | 1.2.1.3 | H924_RS11885 and H924_RS11535 | -

Genes: H924_RS12270, H924_RS01495, H924_RS11915, H924_RS11885, H924_RS11535

Subsystem: Glycerolipid metabolism